Metabolic pathways - Lysinibacillus varians (part 2 of 7)
KEGG pathway lgy01100
Organism: Lysinibacillus varians (Prokaryotes > Bacteria > Bacilli > Lysinibacillus)
Projected from a reference pathway through KEGG orthologs, so not all of it need apply to this organism.

Histidine biosynthesis, PRPP => histidine (module M00026, complete in this genome):
5. N-(5'-Phospho-D-1'-ribulosylformimino)-5-amino-1-(5''-phospho-D-ribosyl)-4-imidazolecarboxamide <=> D-erythro-1-(Imidazol-4-yl)glycerol 3-phosphate. N-(5'-Phospho-D-1'-ribulosylformimino)-5-amino-1-(5''-phospho-D-ribosyl)-4-imidazolecarboxamide + L-Glutamine <=> D-erythro-1-(Imidazol-4-yl)glycerol 3-phosphate + 1-(5'-Phosphoribosyl)-5-amino-4-imidazolecarboxamide + L-Glutamate (R04558, EC 4.3.2.10). Catalysed by imidazole glycerol-phosphate synthase subunit HisF: T479_19365; imidazole glycerol-phosphate synthase subunit HisH: hisH (T479_19370).
6. D-erythro-1-(Imidazol-4-yl)glycerol 3-phosphate <=> 3-(Imidazol-4-yl)-2-oxopropyl phosphate. D-erythro-1-(Imidazol-4-yl)glycerol 3-phosphate <=> 3-(Imidazol-4-yl)-2-oxopropyl phosphate + H2O (R03457, EC 4.2.1.19). Catalysed by imidazoleglycerol-phosphate dehydratase: T479_19375.
7. 3-(Imidazol-4-yl)-2-oxopropyl phosphate <=> L-Histidinol phosphate. L-Histidinol phosphate + 2-Oxoglutarate <=> 3-(Imidazol-4-yl)-2-oxopropyl phosphate + L-Glutamate (R03243, EC 2.6.1.9). Catalysed by histidinol-phosphate aminotransferase: T479_07515.
8. L-Histidinol phosphate <=> L-Histidinol. L-Histidinol phosphate + H2O <=> L-Histidinol + Orthophosphate (R03013, EC 3.1.3.15). Catalysed by histidinol-phosphatase (PHP family): T479_05550, T479_17660.
9. L-Histidinol <=> L-Histidinal. L-Histidinol + NAD+ <=> L-Histidinal + NADH + H+ (R03012, EC 1.1.1.23). Catalysed by histidinol dehydrogenase: T479_19380.
10. L-Histidinal <=> L-Histidine. L-Histidinal + H2O + NAD+ <=> L-Histidine + NADH + H+ (R01163, EC 1.1.1.23). Catalysed by histidinol dehydrogenase: T479_19380.

Methionine biosynthesis, aspartate => homoserine => methionine (module M00017, complete in this genome):
1. L-Aspartate <=> 4-Phospho-L-aspartate. ATP + L-Aspartate <=> ADP + 4-Phospho-L-aspartate (R00480, EC 2.7.2.4). Catalysed by aspartate kinase: T479_13125, T479_17160.
2. 4-Phospho-L-aspartate <=> L-Aspartate 4-semialdehyde. L-Aspartate 4-semialdehyde + Orthophosphate + NADP+ <=> 4-Phospho-L-aspartate + NADPH + H+ (R02291, EC 1.2.1.11). Catalysed by aspartate-semialdehyde dehydrogenase: T479_05345.
3. L-Aspartate 4-semialdehyde <=> L-Homoserine. L-Homoserine + NAD+ <=> L-Aspartate 4-semialdehyde + NADH + H+ (R01773, EC 1.1.1.3). Catalysed by homoserine dehydrogenase: T479_01940. Alternatively: L-Homoserine + NADP+ <=> L-Aspartate 4-semialdehyde + NADPH + H+ (R01775, EC 1.1.1.3). Catalysed by homoserine dehydrogenase: T479_01940.
4. L-Homoserine <=> O-Succinyl-L-homoserine. Succinyl-CoA + L-Homoserine <=> CoA + O-Succinyl-L-homoserine (R01777, EC 2.3.1.46). Catalysed by homoserine O-succinyltransferase/O-acetyltransferase: T479_10565.
5. O-Succinyl-L-homoserine <=> L-Cystathionine. O-Succinyl-L-homoserine + L-Cysteine <=> L-Cystathionine + Succinate (R03260, EC 2.5.1.48). Catalysed by cystathionine gamma-synthase: T479_13720.
6. From the product of step 3: L-Homoserine <=> O-Phospho-L-homoserine. ATP + L-Homoserine <=> ADP + O-Phospho-L-homoserine (R01771, EC 2.7.1.39). Catalysed by homoserine kinase: T479_21675.
7. O-Phospho-L-homoserine <=> L-Cystathionine. Reaction R13363. No gene is listed for this step.
8. L-Cystathionine <=> L-Homocysteine. L-Cystathionine + H2O <=> L-Homocysteine + Ammonia + Pyruvate (R01286, EC 4.4.1.13). Catalysed by cysteine-S-conjugate beta-lyase: T479_13725; cysteine-S-conjugate beta-lyase: T479_18415.
9. L-Homocysteine <=> L-Methionine. 5-Methyltetrahydrofolate + L-Homocysteine <=> Tetrahydrofolate + L-Methionine (R00946, EC 2.1.1.13). Catalysed by 5-methyltetrahydrofolate--homocysteine methyltransferase: T479_21090; methionine synthase / methylenetetrahydrofolate reductase (NADH): T479_21095. Alternatively: 5-Methyltetrahydropteroyltri-L-glutamate + L-Homocysteine <=> Tetrahydropteroyltri-L-glutamate + L-Methionine (R04405, EC 2.1.1.14). Catalysed by 5-methyltetrahydropteroyltriglutamate--homocysteine methyltransferase: T479_09420.

Cobalamin biosynthesis, cobyrinate a,c-diamide => cobalamin (module M00122, complete in this genome):
1. Cob(II)yrinate a,c diamide <=> Adenosyl cobyrinate a,c diamide. 2 ATP + 2 Cob(II)yrinate a,c diamide + [Reduced NADPH---hemoprotein reductase] <=> 2 Triphosphate + 2 Adenosyl cobyrinate a,c diamide + [Oxidized NADPH---hemoprotein reductase] (R12184, EC 2.5.1.17). Catalysed by cob(I)alamin adenosyltransferase: T479_02630, T479_21910; cob(I)alamin adenosyltransferase: T479_13845.
2. Adenosyl cobyrinate a,c diamide <=> Adenosyl cobyrinate hexaamide. Adenosyl cobyrinate a,c diamide + 4 L-Glutamine + 4 ATP + 4 H2O <=> Adenosyl cobyrinate hexaamide + 4 L-Glutamate + 4 Orthophosphate + 4 ADP (R05225, EC 6.3.5.10). Catalysed by adenosylcobyric acid synthase: T479_13840.
3. Adenosyl cobyrinate hexaamide <=> Adenosyl cobinamide. ATP + Adenosyl cobyrinate hexaamide + (R)-1-Aminopropan-2-ol <=> ADP + Orthophosphate + Adenosyl cobinamide (R07302, EC 6.3.1.10). Catalysed by adenosylcobinamide-phosphate synthase: T479_13110.
4. Adenosyl cobinamide <=> Adenosyl cobinamide phosphate. Adenosyl cobinamide + ATP <=> Adenosyl cobinamide phosphate + ADP (R05221, EC 2.7.1.156). Catalysed by adenosylcobinamide kinase / adenosylcobinamide-phosphate guanylyltransferase: T479_13080, T479_13095. Alternatively: Adenosyl cobinamide + GTP <=> Adenosyl cobinamide phosphate + GDP (R06558, EC 2.7.1.156). Catalysed by adenosylcobinamide kinase / adenosylcobinamide-phosphate guanylyltransferase: T479_13080, T479_13095.
- Alternative to steps 3-4: Adenosyl cobyrinate hexaamide <=> Adenosyl cobinamide phosphate. Adenosyl cobyrinate hexaamide + D-1-Aminopropan-2-ol O-phosphate + ATP <=> Adenosyl cobinamide phosphate + ADP + Orthophosphate (R06529, EC 6.3.1.10). Catalysed by adenosylcobinamide-phosphate synthase: T479_13110.
5. Adenosyl cobinamide phosphate <=> Adenosine-GDP-cobinamide. Adenosyl cobinamide phosphate + GTP <=> Adenosine-GDP-cobinamide + Diphosphate (R05222, EC 2.7.7.62). Catalysed by adenosylcobinamide kinase / adenosylcobinamide-phosphate guanylyltransferase: T479_13080, T479_13095.
6. New starting compound: Dimethylbenzimidazole <=> N1-(5-Phospho-alpha-D-ribosyl)-5,6-dimethylbenzimidazole. Nicotinate D-ribonucleotide + Dimethylbenzimidazole <=> Nicotinate + N1-(5-Phospho-alpha-D-ribosyl)-5,6-dimethylbenzimidazole + H+ (R04148, EC 2.4.2.21). Catalysed by nicotinate-nucleotide--dimethylbenzimidazole phosphoribosyltransferase: T479_05610.
7. N1-(5-Phospho-alpha-D-ribosyl)-5,6-dimethylbenzimidazole <=> alpha-Ribazole. N1-(5-Phospho-alpha-D-ribosyl)-5,6-dimethylbenzimidazole + H2O <=> alpha-Ribazole + Orthophosphate (R04594, EC 3.1.3.73). Catalysed by alpha-ribazole phosphatase: T479_13085.
8. Adenosine-GDP-cobinamide + alpha-Ribazole <=> Cobamide coenzyme. Cobamide coenzyme + GMP <=> Adenosine-GDP-cobinamide + alpha-Ribazole (R05223, EC 2.7.8.26). Catalysed by adenosylcobinamide-GDP ribazoletransferase: T479_13090.

Riboflavin biosynthesis, plants and bacteria, GTP => riboflavin/FMN/FAD (module M00125, complete in this genome):
1. GTP <=> 2,5-Diamino-6-(5-phospho-D-ribosylamino)pyrimidin-4(3H)-one. GTP + 4 H2O <=> Formate + 2,5-Diamino-6-(5-phospho-D-ribosylamino)pyrimidin-4(3H)-one + 2 Orthophosphate (R00425, EC 3.5.4.25). Catalysed by GTP cyclohydrolase II: T479_06550; 3,4-dihydroxy 2-butanone 4-phosphate synthase / GTP cyclohydrolase II: T479_07975.
2. 2,5-Diamino-6-(5-phospho-D-ribosylamino)pyrimidin-4(3H)-one <=> 5-Amino-6-(5'-phosphoribosylamino)uracil. 2,5-Diamino-6-(5-phospho-D-ribosylamino)pyrimidin-4(3H)-one + H2O <=> 5-Amino-6-(5'-phosphoribosylamino)uracil + Ammonia (R03459, EC 3.5.4.26). Catalysed by diaminohydroxyphosphoribosylaminopyrimidine deaminase / 5-amino-6-(5-phosphoribosylamino)uracil reductase: T479_06555.
3. 5-Amino-6-(5'-phosphoribosylamino)uracil <=> 5-Amino-6-(5'-phospho-D-ribitylamino)uracil. 5-Amino-6-(5'-phospho-D-ribitylamino)uracil + NADP+ <=> 5-Amino-6-(5'-phosphoribosylamino)uracil + NADPH + H+ (R03458, EC 1.1.1.193). Catalysed by diaminohydroxyphosphoribosylaminopyrimidine deaminase / 5-amino-6-(5-phosphoribosylamino)uracil reductase: T479_06555.
4. 5-Amino-6-(5'-phospho-D-ribitylamino)uracil <=> 5-Amino-6-(1-D-ribitylamino)uracil. 5-Amino-6-(5'-phospho-D-ribitylamino)uracil + H2O <=> 5-Amino-6-(1-D-ribitylamino)uracil + Orthophosphate (R07280, EC 3.1.3.104). Catalysed by 5-amino-6-(5-phospho-D-ribitylamino)uracil phosphatase: T479_03480.
5. New starting compound: D-Ribulose 5-phosphate <=> L-3,4-Dihydroxybutan-2-one 4-phosphate. D-Ribulose 5-phosphate <=> L-3,4-Dihydroxybutan-2-one 4-phosphate + Formate (R07281, EC 4.1.99.12). Catalysed by 3,4-dihydroxy 2-butanone 4-phosphate synthase / GTP cyclohydrolase II: T479_07975.
6. 5-Amino-6-(1-D-ribitylamino)uracil + L-3,4-Dihydroxybutan-2-one 4-phosphate <=> 6,7-Dimethyl-8-(D-ribityl)lumazine. 5-Amino-6-(1-D-ribitylamino)uracil + L-3,4-Dihydroxybutan-2-one 4-phosphate <=> 6,7-Dimethyl-8-(D-ribityl)lumazine + 2 H2O + Orthophosphate (R04457, EC 2.5.1.78). Catalysed by 6,7-dimethyl-8-ribityllumazine synthase: ribH (T479_07980).
7. 6,7-Dimethyl-8-(D-ribityl)lumazine <=> Riboflavin. 2 6,7-Dimethyl-8-(D-ribityl)lumazine <=> Riboflavin + 5-Amino-6-(1-D-ribitylamino)uracil (R00066, EC 2.5.1.9). Catalysed by riboflavin synthase: T479_07970.
8. Riboflavin <=> FMN. ATP + Riboflavin <=> ADP + FMN (R00549, EC 2.7.1.26). Catalysed by riboflavin kinase / FMN adenylyltransferase: T479_05290.
9. FMN <=> FAD. ATP + FMN <=> Diphosphate + FAD (R00161, EC 2.7.7.2). Catalysed by riboflavin kinase / FMN adenylyltransferase: T479_05290.

Gluconeogenesis, oxaloacetate => fructose-6P (module M00003, complete in this genome):
1. Oxaloacetate <=> Phosphoenolpyruvate. ATP + Oxaloacetate <=> ADP + Phosphoenolpyruvate + CO2 (R00341, EC 4.1.1.49). Catalysed by phosphoenolpyruvate carboxykinase (ATP): T479_17995.
2. Phosphoenolpyruvate <=> 2-Phospho-D-glycerate. 2-Phospho-D-glycerate <=> Phosphoenolpyruvate + H2O (R00658, EC 4.2.1.11). Catalysed by enolase 1/2/3: eno (T479_19235).
3. 2-Phospho-D-glycerate <=> 3-Phospho-D-glycerate (R01518, EC 5.4.2.12). Catalysed by 2,3-bisphosphoglycerate-independent phosphoglycerate mutase: T479_19240.
4. 3-Phospho-D-glycerate <=> 3-Phospho-D-glyceroyl phosphate. ATP + 3-Phospho-D-glycerate <=> ADP + 3-Phospho-D-glyceroyl phosphate (R01512, EC 2.7.2.3). Catalysed by phosphoglycerate kinase: pgk (T479_19250).
5. 3-Phospho-D-glyceroyl phosphate <=> D-Glyceraldehyde 3-phosphate. D-Glyceraldehyde 3-phosphate + Orthophosphate + NAD+ <=> 3-Phospho-D-glyceroyl phosphate + NADH + H+ (R01061, EC 1.2.1.12, 1.2.1.59). Catalysed by glyceraldehyde 3-phosphate dehydrogenase (phosphorylating): gapA (T479_19255); glyceraldehyde-3-phosphate dehydrogenase (NAD(P)+) (phosphorylating): gapA (T479_17450). Alternatively: D-Glyceraldehyde 3-phosphate + Orthophosphate + NADP+ <=> 3-Phospho-D-glyceroyl phosphate + NADPH + H+ (R01063, EC 1.2.1.59). Catalysed by glyceraldehyde-3-phosphate dehydrogenase (NAD(P)+) (phosphorylating): gapA.
6. D-Glyceraldehyde 3-phosphate <=> Glycerone phosphate (R01015, EC 5.3.1.1). Catalysed by triosephosphate isomerase (TIM): tpiA (T479_19245).
7. Glycerone phosphate + D-Glyceraldehyde 3-phosphate <=> D-Fructose 1,6-bisphosphate. D-Fructose 1,6-bisphosphate <=> Glycerone phosphate + D-Glyceraldehyde 3-phosphate (R01068, EC 4.1.2.13). Catalysed by fructose-bisphosphate aldolase, class II: T479_02700.
8. D-Fructose 1,6-bisphosphate <=> D-Fructose 6-phosphate. D-Fructose 1,6-bisphosphate + H2O <=> D-Fructose 6-phosphate + Orthophosphate (R00762, EC 3.1.3.11). Catalysed by fructose-1,6-bisphosphatase II: glpX (T479_02715).

Heme biosynthesis, bacteria, glutamyl-tRNA => coproporphyrin III => heme (module M00926, complete in this genome):
1. L-Glutamyl-tRNA(Glu) <=> (S)-4-Amino-5-oxopentanoate. L-Glutamyl-tRNA(Glu) + NADPH + H+ <=> (S)-4-Amino-5-oxopentanoate + tRNA(Glu) + NADP+ (R04109, EC 1.2.1.70). Catalysed by glutamyl-tRNA reductase: T479_16530.
2. (S)-4-Amino-5-oxopentanoate <=> 5-Aminolevulinate. 5-Aminolevulinate <=> (S)-4-Amino-5-oxopentanoate (R02272, EC 5.4.3.8). Catalysed by glutamate-1-semialdehyde 2,1-aminomutase: T479_05870, T479_10900, T479_16505, T479_20290.
3. 5-Aminolevulinate <=> Porphobilinogen. 2 5-Aminolevulinate <=> Porphobilinogen + 2 H2O (R00036, EC 4.2.1.24). Catalysed by porphobilinogen synthase: T479_16510.
4. Porphobilinogen <=> Hydroxymethylbilane. 4 Porphobilinogen + H2O <=> Hydroxymethylbilane + 4 Ammonia (R00084, EC 2.5.1.61). Catalysed by hydroxymethylbilane synthase: T479_16520.
5. Hydroxymethylbilane <=> Uroporphyrinogen III. Hydroxymethylbilane <=> Uroporphyrinogen III + H2O (R03165, EC 4.2.1.75). Catalysed by uroporphyrinogen-III synthase: T479_16515.
6. Uroporphyrinogen III <=> Coproporphyrinogen III. Uroporphyrinogen III <=> Coproporphyrinogen III + 4 CO2 (R03197, EC 4.1.1.37). Catalysed by uroporphyrinogen decarboxylase: hemE (T479_19525).
7. Coproporphyrinogen III <=> Coproporphyrin III. Coproporphyrinogen III + 3 Oxygen <=> Coproporphyrin III + 3 Hydrogen peroxide (R04178, EC 1.3.3.15). Catalysed by protoporphyrinogen/coproporphyrinogen III oxidase: T479_19515, T479_21100.
8. Coproporphyrin III <=> Fe-coproporphyrin III. Fe-coproporphyrin III + 2 H+ <=> Coproporphyrin III + Fe2+ (R11329, EC 4.99.1.9). Catalysed by protoporphyrin/coproporphyrin ferrochelatase: T479_06895, T479_19520.
9. Fe-coproporphyrin III <=> Heme. Fe-coproporphyrin III + 2 Hydrogen peroxide <=> Heme + 2 CO2 + 4 H2O (R11522, EC 1.3.98.5). Catalysed by hydrogen peroxide-dependent heme synthase: T479_02470.

Deoxyribonucleotide biosynthesis, ADP/GDP/CDP/UDP => dATP/dGTP/dCTP/dUTP (module M00053, complete in this genome):
1. ADP <=> dADP. dADP + Thioredoxin disulfide + H2O <=> Thioredoxin + ADP (R02017, EC 1.17.4.1). Catalysed by ribonucleoside-diphosphate reductase alpha chain: T479_13065, T479_14380; ribonucleoside-diphosphate reductase beta chain: T479_13060.
2. dADP <=> dATP. ATP + dADP <=> ADP + dATP (R01137, EC 2.7.4.6). Catalysed by nucleoside-diphosphate kinase: T479_07460.
3. New starting compound: GDP <=> dGDP. dGDP + Thioredoxin disulfide + H2O <=> GDP + Thioredoxin (R02019, EC 1.17.4.1). Catalysed by ribonucleoside-diphosphate reductase alpha chain: T479_13065, T479_14380; ribonucleoside-diphosphate reductase beta chain: T479_13060.
4. dGDP <=> dGTP. ATP + dGDP <=> ADP + dGTP (R01857, EC 2.7.4.6). Catalysed by nucleoside-diphosphate kinase: T479_07460.
5. New starting compound: CDP <=> dCDP. dCDP + Thioredoxin disulfide + H2O <=> Thioredoxin + CDP (R02024, EC 1.17.4.1). Catalysed by ribonucleoside-diphosphate reductase alpha chain: T479_13065, T479_14380; ribonucleoside-diphosphate reductase beta chain: T479_13060.
6. dCDP <=> dCTP. ATP + dCDP <=> ADP + dCTP (R02326, EC 2.7.4.6). Catalysed by nucleoside-diphosphate kinase: T479_07460.
7. New starting compound: UDP <=> dUDP. dUDP + Thioredoxin disulfide + H2O <=> Thioredoxin + UDP (R02018, EC 1.17.4.1). Catalysed by ribonucleoside-diphosphate reductase alpha chain: T479_13065, T479_14380; ribonucleoside-diphosphate reductase beta chain: T479_13060.
8. dUDP <=> dUTP. ATP + dUDP <=> ADP + dUTP (R02331, EC 2.7.4.6). Catalysed by nucleoside-diphosphate kinase: T479_07460.

Siroheme biosynthesis, glutamyl-tRNA => siroheme (module M00846, complete in this genome):
1. L-Glutamyl-tRNA(Glu) <=> (S)-4-Amino-5-oxopentanoate. Reaction R04109 (T479_16530), as in step 1 of module M00926.
2. (S)-4-Amino-5-oxopentanoate <=> 5-Aminolevulinate. Reaction R02272 (T479_05870, T479_10900, T479_16505, T479_20290), as in step 2 of module M00926.
3. 5-Aminolevulinate <=> Porphobilinogen. Reaction R00036 (T479_16510), as in step 3 of module M00926.
4. Porphobilinogen <=> Hydroxymethylbilane. Reaction R00084 (T479_16520), as in step 4 of module M00926.
5. Hydroxymethylbilane <=> Uroporphyrinogen III. Reaction R03165 (T479_16515), as in step 5 of module M00926.
6. Uroporphyrinogen III <=> Precorrin 2. 2 S-Adenosyl-L-methionine + Uroporphyrinogen III <=> 2 S-Adenosyl-L-homocysteine + Precorrin 2 (R03194, EC 2.1.1.107). Catalysed by uroporphyrin-III C-methyltransferase: T479_13855, T479_18535.
7. Precorrin 2 <=> Sirohydrochlorin. Precorrin 2 + NAD+ <=> Sirohydrochlorin + NADH + H+ (R03947, EC 1.3.1.76). Catalysed by precorrin-2 dehydrogenase: T479_13860.
8. Sirohydrochlorin <=> Siroheme. Siroheme + 2 H+ <=> Fe2+ + Sirohydrochlorin (R02864, EC 4.99.1.4). Catalysed by sirohydrochlorin ferrochelatase: T479_18530.

Lysine biosynthesis, DAP dehydrogenase pathway, aspartate => lysine (module M00526, complete in this genome):
1. L-Aspartate <=> 4-Phospho-L-aspartate. Reaction R00480 (T479_13125, T479_17160), as in step 1 of module M00017.
2. 4-Phospho-L-aspartate <=> L-Aspartate 4-semialdehyde. Reaction R02291 (T479_05345), as in step 2 of module M00017.
3. L-Aspartate 4-semialdehyde <=> (2S,4S)-4-Hydroxy-2,3,4,5-tetrahydrodipicolinate. L-Aspartate 4-semialdehyde + Pyruvate <=> (2S,4S)-4-Hydroxy-2,3,4,5-tetrahydrodipicolinate + H2O (R10147, EC 4.3.3.7). Catalysed by 4-hydroxy-tetrahydrodipicolinate synthase: T479_05350, T479_10715.
4. (2S,4S)-4-Hydroxy-2,3,4,5-tetrahydrodipicolinate <=> 2,3,4,5-Tetrahydrodipicolinate. 2,3,4,5-Tetrahydrodipicolinate + NAD+ + H2O <=> (2S,4S)-4-Hydroxy-2,3,4,5-tetrahydrodipicolinate + NADH + H+ (R04198, EC 1.17.1.8). Catalysed by 4-hydroxy-tetrahydrodipicolinate reductase: T479_07580. Alternatively: 2,3,4,5-Tetrahydrodipicolinate + NADP+ + H2O <=> (2S,4S)-4-Hydroxy-2,3,4,5-tetrahydrodipicolinate + NADPH + H+ (R04199, EC 1.17.1.8). Catalysed by 4-hydroxy-tetrahydrodipicolinate reductase: T479_07580.
5. 2,3,4,5-Tetrahydrodipicolinate <=> L-2-Amino-6-oxoheptanedioate. L-2-Amino-6-oxoheptanedioate <=> 2,3,4,5-Tetrahydrodipicolinate + H2O (R04336). Non-enzymatic.
6. L-2-Amino-6-oxoheptanedioate <=> meso-2,6-Diaminoheptanedioate. meso-2,6-Diaminoheptanedioate + NADP+ + H2O <=> L-2-Amino-6-oxoheptanedioate + Ammonia + NADPH + H+ (R02755, EC 1.4.1.16). Catalysed by diaminopimelate dehydrogenase: T479_10490.
7. meso-2,6-Diaminoheptanedioate <=> L-Lysine. meso-2,6-Diaminoheptanedioate <=> L-Lysine + CO2 (R00451, EC 4.1.1.20). Catalysed by diaminopimelate decarboxylase: T479_06150.

Shikimate pathway, phosphoenolpyruvate + erythrose-4P => chorismate (module M00022, complete in this genome):
1. Phosphoenolpyruvate + D-Erythrose 4-phosphate <=> 2-Dehydro-3-deoxy-D-arabino-heptonate 7-phosphate. Phosphoenolpyruvate + D-Erythrose 4-phosphate + H2O <=> 2-Dehydro-3-deoxy-D-arabino-heptonate 7-phosphate + Orthophosphate (R01826, EC 2.5.1.54). Catalysed by 3-deoxy-7-phosphoheptulonate synthase / chorismate mutase: T479_17750.
2. 2-Dehydro-3-deoxy-D-arabino-heptonate 7-phosphate <=> 3-Dehydroquinate. 2-Dehydro-3-deoxy-D-arabino-heptonate 7-phosphate <=> 3-Dehydroquinate + Orthophosphate (R03083, EC 4.2.3.4). Catalysed by 3-dehydroquinate synthase: T479_07505.
3. 3-Dehydroquinate <=> 3-Dehydroshikimate. 3-Dehydroquinate <=> 3-Dehydroshikimate + H2O (R03084, EC 4.2.1.10). Catalysed by 3-dehydroquinate dehydratase II: T479_14335.
4. 3-Dehydroshikimate <=> Shikimate. Shikimate + NADP+ <=> 3-Dehydroshikimate + NADPH + H+ (R02413, EC 1.1.1.25). Catalysed by shikimate dehydrogenase: T479_15590.
5. Shikimate <=> Shikimate 3-phosphate. ATP + Shikimate <=> ADP + Shikimate 3-phosphate (R02412, EC 2.7.1.71). Catalysed by shikimate kinase: T479_14650.
6. Shikimate 3-phosphate <=> 5-O-(1-Carboxyvinyl)-3-phosphoshikimate. Phosphoenolpyruvate + Shikimate 3-phosphate <=> Orthophosphate + 5-O-(1-Carboxyvinyl)-3-phosphoshikimate (R03460, EC 2.5.1.19). Catalysed by 3-phosphoshikimate 1-carboxyvinyltransferase: T479_07525.
7. 5-O-(1-Carboxyvinyl)-3-phosphoshikimate <=> Chorismate. 5-O-(1-Carboxyvinyl)-3-phosphoshikimate <=> Chorismate + Orthophosphate (R01714, EC 4.2.3.5). Catalysed by chorismate synthase: T479_07500.

UDP-MurNAc biosynthesis, Fru-6P => UDP-MurNAc (module M00995, complete in this genome):
1. D-Fructose 6-phosphate <=> D-Glucosamine 6-phosphate. L-Glutamine + D-Fructose 6-phosphate <=> L-Glutamate + D-Glucosamine 6-phosphate (R00768, EC 2.6.1.16). Catalysed by glutamine---fructose-6-phosphate transaminase (isomerizing): T479_22595.
2. D-Glucosamine 6-phosphate <=> alpha-D-Glucosamine 1-phosphate. alpha-D-Glucosamine 1-phosphate <=> D-Glucosamine 6-phosphate (R02060, EC 5.4.2.10). Catalysed by phosphoglucosamine mutase: glmM (T479_22610).
3. alpha-D-Glucosamine 1-phosphate <=> N-Acetyl-alpha-D-glucosamine 1-phosphate. Acetyl-CoA + alpha-D-Glucosamine 1-phosphate <=> CoA + N-Acetyl-alpha-D-glucosamine 1-phosphate (R05332, EC 2.3.1.157). Catalysed by bifunctional UDP-N-acetylglucosamine pyrophosphorylase / glucosamine-1-phosphate N-acetyltransferase: glmU (T479_00340).
4. N-Acetyl-alpha-D-glucosamine 1-phosphate <=> UDP-N-acetyl-alpha-D-glucosamine. UTP + N-Acetyl-alpha-D-glucosamine 1-phosphate <=> Diphosphate + UDP-N-acetyl-alpha-D-glucosamine (R00416, EC 2.7.7.23). Catalysed by bifunctional UDP-N-acetylglucosamine pyrophosphorylase / glucosamine-1-phosphate N-acetyltransferase: glmU.
5. UDP-N-acetyl-alpha-D-glucosamine <=> UDP-N-acetyl-3-(1-carboxyvinyl)-D-glucosamine. Phosphoenolpyruvate + UDP-N-acetyl-alpha-D-glucosamine <=> UDP-N-acetyl-3-(1-carboxyvinyl)-D-glucosamine + Orthophosphate (R00660, EC 2.5.1.7). Catalysed by UDP-N-acetylglucosamine 1-carboxyvinyltransferase: T479_02710, T479_02850.
6. UDP-N-acetyl-3-(1-carboxyvinyl)-D-glucosamine <=> UDP-N-acetylmuramate. UDP-N-acetylmuramate + NAD+ <=> UDP-N-acetyl-3-(1-carboxyvinyl)-D-glucosamine + NADH + H+ (R03191, EC 1.3.1.98). Catalysed by UDP-N-acetylmuramate dehydrogenase: murB (T479_21605). Alternatively: UDP-N-acetylmuramate + NADP+ <=> UDP-N-acetyl-3-(1-carboxyvinyl)-D-glucosamine + NADPH + H+ (R03192, EC 1.3.1.98). Catalysed by UDP-N-acetylmuramate dehydrogenase: murB.

Tryptophan biosynthesis, chorismate => tryptophan (module M00023, complete in this genome):
1. Chorismate <=> Anthranilate. Chorismate + Ammonia <=> Anthranilate + Pyruvate + H2O (R00985, EC 4.1.3.27). Catalysed by anthranilate synthase component I: T479_14745, T479_15945; anthranilate synthase component II: T479_11120, T479_14740. Alternatively: Chorismate + L-Glutamine <=> Anthranilate + Pyruvate + L-Glutamate (R00986, EC 4.1.3.27). Catalysed by anthranilate synthase component I: T479_14745, T479_15945; anthranilate synthase component II: T479_11120, T479_14740.
2. Anthranilate <=> N-(5-Phospho-D-ribosyl)anthranilate. N-(5-Phospho-D-ribosyl)anthranilate + Diphosphate <=> Anthranilate + 5-Phospho-alpha-D-ribose 1-diphosphate (R01073, EC 2.4.2.18). Catalysed by anthranilate phosphoribosyltransferase: T479_15940.
3. N-(5-Phospho-D-ribosyl)anthranilate <=> 1-(2-Carboxyphenylamino)-1-deoxy-D-ribulose 5-phosphate (R03509, EC 5.3.1.24). Catalysed by phosphoribosylanthranilate isomerase: T479_15930.
4. 1-(2-Carboxyphenylamino)-1-deoxy-D-ribulose 5-phosphate <=> Indoleglycerol phosphate. 1-(2-Carboxyphenylamino)-1-deoxy-D-ribulose 5-phosphate <=> Indoleglycerol phosphate + CO2 + H2O (R03508, EC 4.1.1.48). Catalysed by indole-3-glycerol phosphate synthase: T479_15935.
5. Indoleglycerol phosphate <=> L-Tryptophan. L-Serine + Indoleglycerol phosphate <=> L-Tryptophan + D-Glyceraldehyde 3-phosphate + H2O (R02722, EC 4.2.1.20). Catalysed by tryptophan synthase alpha chain: T479_15920; tryptophan synthase beta chain: T479_02345, T479_15925.

Pyrimidine degradation, uracil => beta-alanine, thymine => 3-aminoisobutanoate (module M00046, complete in this genome):
1. Uracil <=> 5,6-Dihydrouracil. 5,6-Dihydrouracil + NAD+ <=> Uracil + NADH + H+ (R00977, EC 1.3.1.1). Catalysed by dihydropyrimidine dehydrogenase (NAD+) subunit PreT: T479_07680; dihydropyrimidine dehydrogenase (NAD+) subunit PreA: T479_07685.
2. 5,6-Dihydrouracil <=> 3-Ureidopropionate. 5,6-Dihydrouracil + H2O <=> 3-Ureidopropionate (R02269, EC 3.5.2.2). Catalysed by dihydropyrimidinase: T479_07675.
3. 3-Ureidopropionate <=> beta-Alanine. 3-Ureidopropionate + H2O <=> beta-Alanine + CO2 + Ammonia (R00905, EC 3.5.1.6). Catalysed by beta-ureidopropionase / N-carbamoyl-L-amino-acid hydrolase: T479_07670.
4. New starting compound: Thymine <=> (R)-5,6-Dihydrothymine. (R)-5,6-Dihydrothymine + NAD+ <=> Thymine + NADH + H+ (R11026, EC 1.3.1.1). Catalysed by dihydropyrimidine dehydrogenase (NAD+) subunit PreT: T479_07680; dihydropyrimidine dehydrogenase (NAD+) subunit PreA: T479_07685.
5. (R)-5,6-Dihydrothymine <=> (R)-3-Ureidoisobutyrate. (R)-5,6-Dihydrothymine + H2O <=> (R)-3-Ureidoisobutyrate (R03055, EC 3.5.2.2). Catalysed by dihydropyrimidinase: T479_07675.
6. (R)-3-Ureidoisobutyrate <=> (R)-3-Amino-2-methylpropanoate. (R)-3-Ureidoisobutyrate + H2O <=> (R)-3-Amino-2-methylpropanoate + CO2 + Ammonia (R04666, EC 3.5.1.6). Catalysed by beta-ureidopropionase / N-carbamoyl-L-amino-acid hydrolase: T479_07670.

Glyoxylate cycle (module M00012, complete in this genome):
1. Acetyl-CoA + Oxaloacetate <=> Citrate. Reaction R00351 (T479_17520), as in step 1 of module M00009.
2. Citrate <=> cis-Aconitate. Reaction R01325 (T479_10345), as in step 2 of module M00009.
3. cis-Aconitate <=> Isocitrate. Reaction R01900 (T479_10345), as in step 2 of module M00009.
4. Isocitrate <=> Glyoxylate. Isocitrate <=> Succinate + Glyoxylate (R00479, EC 4.1.3.1). Catalysed by isocitrate/methylisocitrate lyase: T479_00540.
5. Acetyl-CoA + Glyoxylate <=> (S)-Malate. (S)-Malate + CoA <=> Acetyl-CoA + H2O + Glyoxylate (R00472, EC 2.3.3.9). Catalysed by malate synthase: T479_00545.
6. (S)-Malate <=> Oxaloacetate. Reaction R00342 (T479_08305, T479_17510), as in step 10 of module M00009.

Ornithine biosynthesis, glutamate => ornithine (module M00028, complete in this genome):
1. L-Glutamate <=> N-Acetyl-L-glutamate. Acetyl-CoA + L-Glutamate <=> CoA + N-Acetyl-L-glutamate (R00259, EC 2.3.1.1). Catalysed by amino-acid N-acetyltransferase: T479_13970; glutamate N-acetyltransferase / amino-acid N-acetyltransferase: T479_13965, T479_17715.
2. N-Acetyl-L-glutamate <=> N-Acetyl-L-glutamate 5-phosphate. ATP + N-Acetyl-L-glutamate <=> ADP + N-Acetyl-L-glutamate 5-phosphate (R02649, EC 2.7.2.8). Catalysed by acetylglutamate kinase: T479_17710.
3. N-Acetyl-L-glutamate 5-phosphate <=> N-Acetyl-L-glutamate 5-semialdehyde. N-Acetyl-L-glutamate 5-semialdehyde + Orthophosphate + NADP+ <=> N-Acetyl-L-glutamate 5-phosphate + NADPH + H+ (R03443, EC 1.2.1.38). Catalysed by N-acetyl-gamma-glutamyl-phosphate reductase: T479_17720.
4. N-Acetyl-L-glutamate 5-semialdehyde <=> N-Acetylornithine. N-Acetylornithine + 2-Oxoglutarate <=> N-Acetyl-L-glutamate 5-semialdehyde + L-Glutamate (R02283, EC 2.6.1.11). Catalysed by acetylornithine/N-succinyldiaminopimelate aminotransferase: argD (T479_17705).
5. N-Acetylornithine <=> L-Ornithine. N-Acetylornithine + L-Glutamate <=> L-Ornithine + N-Acetyl-L-glutamate (R02282, EC 2.3.1.35). Catalysed by glutamate N-acetyltransferase / amino-acid N-acetyltransferase: T479_13965, T479_17715.

Guanine ribonucleotide biosynthesis, IMP => GDP,GTP (module M00050, complete in this genome):
1. IMP <=> Xanthosine 5'-phosphate. IMP + NAD+ + H2O <=> Xanthosine 5'-phosphate + NADH + H+ (R01130, EC 1.1.1.205). Catalysed by IMP dehydrogenase: T479_00075.
2. Xanthosine 5'-phosphate <=> GMP. ATP + Xanthosine 5'-phosphate + Ammonia <=> AMP + Diphosphate + GMP (R01230, EC 6.3.5.2). Catalysed by GMP synthase (glutamine-hydrolysing): T479_20975. Alternatively: ATP + Xanthosine 5'-phosphate + L-Glutamine + H2O <=> AMP + Diphosphate + GMP + L-Glutamate (R01231, EC 6.3.5.2). Catalysed by GMP synthase (glutamine-hydrolysing): T479_20975.
3. GMP <=> GDP. ATP + GMP <=> ADP + GDP (R00332, EC 2.7.4.8). Catalysed by guanylate kinase: T479_04750.
4. GDP <=> GTP. ATP + GDP <=> ADP + GTP (R00330, EC 2.7.4.6). Catalysed by nucleoside-diphosphate kinase: T479_07460.

Pyrimidine ribonucleotide biosynthesis, UMP => UDP/UTP,CDP/CTP (module M00052, complete in this genome):
1. UMP <=> UDP. ATP + UMP <=> ADP + UDP (R00158, EC 2.7.4.22). Catalysed by uridylate kinase: pyrH (T479_05200).
2. UDP <=> UTP. ATP + UDP <=> ADP + UTP (R00156, EC 2.7.4.6). Catalysed by nucleoside-diphosphate kinase: T479_07460.
3. UTP <=> CTP. ATP + UTP + Ammonia <=> ADP + Orthophosphate + CTP (R00571, EC 6.3.4.2). Catalysed by CTP synthase: pyrG (T479_02685). Alternatively: ATP + UTP + L-Glutamine + H2O <=> ADP + Orthophosphate + CTP + L-Glutamate (R00573, EC 6.3.4.2). Catalysed by CTP synthase: pyrG.
4. CTP <=> CDP. ATP + CDP <=> ADP + CTP (R00570, EC 2.7.4.6). Catalysed by nucleoside-diphosphate kinase: T479_07460.

NAD biosynthesis, aspartate => quinolinate => NAD (module M00115, complete in this genome):
1. L-Aspartate <=> Iminoaspartate. L-Aspartate + Oxygen <=> Iminoaspartate + Hydrogen peroxide (R00481, EC 1.4.3.16). Catalysed by L-aspartate oxidase: T479_18215.
2. Iminoaspartate <=> Quinolinate. Quinolinate + 2 H2O + Orthophosphate <=> Iminoaspartate + Glycerone phosphate (R04292, EC 2.5.1.72). Catalysed by quinolinate synthase: T479_18225.
3. Quinolinate <=> Nicotinate D-ribonucleotide. Nicotinate D-ribonucleotide + Diphosphate + CO2 <=> Quinolinate + 5-Phospho-alpha-D-ribose 1-diphosphate (R03348, EC 2.4.2.19). Catalysed by nicotinate-nucleotide pyrophosphorylase (carboxylating): T479_18220.
4. Nicotinate D-ribonucleotide <=> Deamino-NAD+. ATP + Nicotinate D-ribonucleotide <=> Diphosphate + Deamino-NAD+ (R03005, EC 2.7.7.18). Catalysed by nicotinate-nucleotide adenylyltransferase: T479_15580.
5. Deamino-NAD+ <=> NAD+. ATP + Deamino-NAD+ + Ammonia <=> AMP + Diphosphate + NAD+ (R00189, EC 6.3.1.5). Catalysed by NAD+ synthase: nadE (T479_21025).

Pantothenate biosynthesis, valine/L-aspartate => pantothenate (module M00119, complete in this genome):
1. L-Valine <=> 3-Methyl-2-oxobutanoic acid. Reaction R01214 (T479_06420), as in step 5 of module M00019.
2. 3-Methyl-2-oxobutanoic acid <=> 2-Dehydropantoate. 5,10-Methylenetetrahydrofolate + 3-Methyl-2-oxobutanoic acid + H2O <=> Tetrahydrofolate + 2-Dehydropantoate (R01226, EC 2.1.2.11). Catalysed by 3-methyl-2-oxobutanoate hydroxymethyltransferase: panB (T479_07625).
3. 2-Dehydropantoate <=> (R)-Pantoate. (R)-Pantoate + NADP+ <=> 2-Dehydropantoate + NADPH + H+ (R02472, EC 1.1.1.169). Catalysed by 2-dehydropantoate 2-reductase: T479_04440.
4. New starting compound: L-Aspartate <=> beta-Alanine. L-Aspartate <=> beta-Alanine + CO2 (R00489, EC 4.1.1.11). Catalysed by aspartate 1-decarboxylase: T479_07635.
5. (R)-Pantoate + beta-Alanine <=> Pantothenate. ATP + (R)-Pantoate + beta-Alanine <=> AMP + Diphosphate + Pantothenate (R02473, EC 6.3.2.1). Catalysed by pantoate--beta-alanine ligase: T479_07630.

Pentose phosphate pathway, non-oxidative phase, fructose-6P => ribose-5P (module M00007, complete in this genome):
1. D-Fructose 6-phosphate + D-Glyceraldehyde 3-phosphate <=> D-Erythrose 4-phosphate + D-Xylulose 5-phosphate (R01067, EC 2.2.1.1). Catalysed by transketolase: T479_05975.
2. D-Erythrose 4-phosphate + D-Fructose 6-phosphate <=> Sedoheptulose 7-phosphate + D-Glyceraldehyde 3-phosphate. Sedoheptulose 7-phosphate + D-Glyceraldehyde 3-phosphate <=> D-Erythrose 4-phosphate + D-Fructose 6-phosphate (R08575, EC 2.2.1.2). Catalysed by transaldolase: T479_02705.
3. Sedoheptulose 7-phosphate + D-Glyceraldehyde 3-phosphate <=> D-Ribose 5-phosphate + D-Xylulose 5-phosphate (R01641, EC 2.2.1.1). Catalysed by transketolase: T479_05975.
